Pathway: Aminoacyl-tRNA biosynthesis - Chlamydia trachomatis G/SotonG1
KEGG pathway ctrg00970
Organism: Chlamydia trachomatis G/SotonG1 (Prokaryotes > Bacteria > Chlamydiota > Chlamydia)
Genes are placed on KEGG's reference pathway by orthology. The organism may not use every step.
Class: Genetic Information Processing > Translation

[Reactions]
* L-Glutamate => L-Glutamyl-tRNA(Glu). tRNA(Glu) + L-Glutamate + ATP <=> L-Glutamyl-tRNA(Glu) + Diphosphate + AMP (R05578, EC 6.1.1.17). Catalysed by glutamyl-tRNA synthetase: SOTONG1_00471.

[Other genes on the map]
* SOTONG1_00185: tRNA-Ala [K14218]
* SOTONG1_00674: tRNA-Ala [K14218]
* SOTONG1_00496: tRNA-Arg [K14219]
* SOTONG1_00638: tRNA-Arg [K14219]
* SOTONG1_00695: tRNA-Arg [K14219]
* SOTONG1_00039: tRNA-Asn [K14220]
* SOTONG1_00229: tRNA-Asp [K14221]
* SOTONG1_00809: tRNA-Cys [K14222]
* SOTONG1_00852: tRNA-Gln [K14223]
* SOTONG1_00719: tRNA-Glu [K14224]
* SOTONG1_00724: tRNA-Gly [K14225]
* SOTONG1_00753: tRNA-Gly [K14225]
* SOTONG1_00786: tRNA-His [K14226]
* SOTONG1_00184: tRNA-Ile [K14227]
* SOTONG1_00492: tRNA-Leu [K14228]
* SOTONG1_00500: tRNA-Leu [K14228]
* SOTONG1_00535: tRNA-Leu [K14228]
* SOTONG1_00571: tRNA-Ser [K14228]
* SOTONG1_00923: tRNA-Leu [K14228]
* SOTONG1_00718: tRNA-Lys [K14229]
* SOTONG1_00213: tRNA-Met [K14230]
* SOTONG1_00214: tRNA-Met [K14230]
* SOTONG1_00341: tRNA-Met [K14230]
* SOTONG1_00442: tRNA-Phe [K14231]
* SOTONG1_00062: tRNA-Pro [K14232]
* SOTONG1_00668: tRNA-Pro [K14232]
* SOTONG1_00374: tRNA-Ser [K14233]
* SOTONG1_00435: tRNA-Ser [K14233]
* SOTONG1_00527: tRNA-Ser [K14233]
* SOTONG1_00894: tRNA-Ser [K14233]
* SOTONG1_00143: tRNA-Thr [K14234]
* SOTONG1_00333: tRNA-Thr [K14234]
* SOTONG1_00715: tRNA-Thr [K14234]
* SOTONG1_00331: tRNA-Trp [K14235]
* SOTONG1_00144: tRNA-Tyr [K14236]
* SOTONG1_00230: tRNA-Val [K14237]
* SOTONG1_00886: tRNA-Val [K14237]
* SOTONG1_00004: aspartyl/glutamyl-tRNA amidotransferase subunit
* SOTONG1_00005: aspartyl/glutamyl-tRNA amidotransferase subunit
* SOTONG1_00003: aspartyl/glutamyl-tRNA amidotransferase subunit
